AGORA2 Bacillus cereus HuA2 9: Arginine and proline metabolism
Organism: Bacillus cereus HuA2 9
51 reactions and 87 genes.

- 5-Deoxyadenosine + H2O => 5-deoxyribose + Adenine in the cytosol. 5-deoxyadenosine nuclosidase, no gene assigned.
- N(2)-acetyl-L-ornithine + 2-Oxoglutarate <=> 2-acetamido-5-oxopentanoate + L-glutamate in the cytosol. acetylornithine transaminase (EC 2.6.1.11), encoded by 1053204.3.1787_7.peg. MetaNetX MNXR30610.
- ATP + L-glutamate => ADP + L-Glutamate 5-phosphate in the cytosol. glutamate 5-kinase (EC 2.7.2.11), encoded by 1053204.3.480.peg. MetaNetX MNXR32778.
- L-Glutamate 5-phosphate + H+ + NADPH <=> L-Glutamate 5-semialdehyde + NADP+ + phosphate in the cytosol. Glutamate-5-semialdehyde dehydrogenase, reversible (EC 1.2.1.41), encoded by 1053204.3.479.peg. MetaNetX MNXR2454.
- N(2)-acetyl-L-ornithine + L-glutamate <=> N-acetyl-L-glutamate(2-) + Ornithine in the cytosol. ornithine transacetylase (EC 2.3.1.35), encoded by 1053204.3.2804_17.peg. MetaNetX MNXR32051.
- N-acetyl-L-glutamate(2-) + ATP => N-acetyl-L-gamma-glutamyl phosphate(3-) + ADP in the cytosol. acetylglutamate kinase (EC 2.7.2.8), encoded by 1053204.3.1786_19_1.peg. MetaNetX MNXR382.
- 4-Aminobutanoate + L-arginine <=> 4-Guanidinobutanoate + Ornithine in the cytosol. L-Arginine:glycine amidinotransferase, encoded by IG9_RS21210 or WP_016093331.1.
- 4-Guanidinobutanoate + H2O <=> 4-Aminobutanoate + Urea in the cytosol. 4-Guanidinobutanoate amidinohydrolase, encoded by IG9_RS10410.
- H2O + 2 H+ + Urea => CO2 + 2 Ammonium in the cytosol. urease (EC 3.5.1.5), encoded by (IG9_RS05775 and IG9_RS05765 and IG9_RS05770) or ((WP_002128524.1 or IG9_RS05755) and (WP_016092093.1 or IG9_RS05745) and (WP_000594929.1 or IG9_RS05750) and (IG9_RS05760 or WP_016092094.1)). MetaNetX MNXR84402.
- Ornithine => Ammonium + L-proline in the cytosol. ornithine cyclodeaminase (EC 4.3.1.12), encoded by 1053204.3.4116.peg. MetaNetX MNXR83536.
- NADP+ + L-proline <=> 1-Pyrroline-5-carboxylate + 2 H+ + NADPH in the cytosol. L-ProlineNADP+ 5-oxidoreductase (EC 1.5.1.2), encoded by (WP_016092286.1 or IG9_RS02330 or IG9_RS08690 or WP_016091652.1) or IG9_RS09625. MetaNetX MNXR7299.
- 2-Oxoglutarate + O2 + L-proline => trans-4-hydroxy-L-proline + CO2 + Succinate in the cytosol. L-Proline,2-oxoglutarate:oxygen oxidoreductase (4-hydroxylating) (EC 1.14.11.2), encoded by IG9_RS09185. MetaNetX MNXR84019.
- trans-4-hydroxy-L-proline <=> cis-4-Hydroxy-D-proline in the cytosol. trans-4-Hydroxy-L-proline 2-epimerase (EC 5.1.1.8), encoded by IG9_RS01465. MetaNetX MNXR85052.
- cis-4-Hydroxy-D-proline + O2 => 1-Pyrroline-4-hydroxy-2-carboxylate + Hydrogen peroxide + H+ in the cytosol. cis-4-Hydroxy-D-proline:oxygen oxidoreductase (deaminating) (EC 1.4.3.3), encoded by IG9_RS01470. MetaNetX MNXR5468.
- 1-Pyrroline-4-hydroxy-2-carboxylate + H2O + H+ <=> 2,5-Dioxopentanoate + Ammonium in the cytosol. 1-Pyrroline-4-hydroxy-2-carboxylate aminohydrolase (decyclizing) (EC 3.5.4.22), encoded by IG9_RS01455 or IG9_RS08560. MetaNetX MNXR93752.
- trans-4-hydroxy-L-proline + FAD <=> L-1-Pyrroline-3-hydroxy-5-carboxylate + FADH2 + H+ in the cytosol. Proline dehydrogenase (trans-4-Hydroxy-L-proline) (EC 1.5.99.8), encoded by IG9_RS23485. MetaNetX MNXR85051.
- NAD+ + L-proline => 1-Pyrroline-5-carboxylate + 2 H+ + NADH in the cytosol. L-ProlineNAD+ 5-Oxidoreductase (EC 1.5.1.2, 1.5.99.8), encoded by WP_016091652.1 or IG9_RS02330 or IG9_RS08690 or WP_016092286.1. Rhea 14108; KEGG R01248; MetaNetX MNXR102303.
- FAD + L-proline => 1-Pyrroline-5-carboxylate + FADH2 + H+ in the cytosol. Proline Dehydrogenase (EC 1.5.-.-, 1.5.99.8), encoded by IG9_RS23485. KEGG R10507; MetaNetX MNXR103187.
- L-proline <=> D-proline in the cytosol. proline racemase (EC 5.1.1.4), encoded by (WP_016091544.1 or WP_016093220.1 or WP_016091545.1) or IG9_RS01465. MetaNetX MNXR5681.
- 2-Oxoglutarate + Ornithine => L-Glutamate 5-semialdehyde + L-glutamate in the cytosol. ornithine transaminase (EC 2.6.1.13), encoded by IG9_RS18975. MetaNetX MNXR32050.
- S-Adenosyl-L-methionine + H+ => S-Adenosylmethioninamine + CO2 in the cytosol. Adenosylmethionine Decarboxylase (EC 4.1.1.50), encoded by IG9_RS10800. Rhea 15984; KEGG R00178; MetaNetX MNXR95455.
- Allophanate + H2O + 3 H+ => 2 CO2 + 2 Ammonium in the cytosol. allophanate hydrolase (EC 3.5.1.54), encoded by IG9_RS02715 and IG9_RS02720. MetaNetX MNXR81667.
- 4-Guanidinobutanamide + H2O => 4-Guanidinobutanoate + Ammonium in the cytosol. amidase (EC 3.5.1.4), encoded by IG9_RS08175. MetaNetX MNXR81677.
- H2O + 2-Phenylacetamide => Ammonium + phenylacetate in the cytosol. amidase (EC 3.5.1.4), encoded by IG9_RS08175. MetaNetX MNXR81678.
- Acetamide + H2O => Acetate + Ammonium in the cytosol. amidase (EC 3.5.1.4), encoded by IG9_RS08175. MetaNetX MNXR81680.
- Acrylamide + H2O => acrylate + Ammonium in the cytosol. amidase (EC 3.5.1.4), encoded by IG9_RS08175. MetaNetX MNXR81681.
- L-arginine + H2O => L-citrulline + Ammonium in the cytosol. Arginine deiminase (EC 3.5.3.6), encoded by (IG9_RS22475 or WP_002139467.1) or (IG9_RS22475 or WP_002139467.1). MetaNetX MNXR81722.
- L-arginine + H+ => agmatinium(2+) + CO2 in the cytosol. arginine decarboxylase (EC 4.1.1.19), encoded by IG9_RS07810 or WP_016093695.1 or WP_016092246.1. MetaNetX MNXR778.
- agmatinium(2+) + H2O => N-Carbamoylputrescine + Ammonium in the cytosol. Agmantine deiminase (EC 3.5.3.12), encoded by WP_016091940.1. MetaNetX MNXR81576.
- agmatinium(2+) + H2O => Putrescine + Urea in the cytosol. agmatinase (EC 3.5.3.11), encoded by WP_002016350.1 or IG9_RS25180. MetaNetX MNXR558.
- Putrescine + Spermidine <=> trimethylenediaminium + Homospermidine in the cytosol. Spermidine:putrescine 4-aminobutyltransferase, encoded by WP_002067146.1 or IG9_RS09285.
- 2 Putrescine <=> Homospermidine + Ammonium in the cytosol. Putrescine:putrescine 4-aminobutyltransferase (ammonia-forming), encoded by WP_002067146.1 or IG9_RS09285.
- 2-Oxoglutarate + Putrescine => 4-Aminobutanal + L-glutamate in the cytosol. Putrescine Transaminase (EC 2.6.1.29), encoded by IG9_RS17955 or WP_002086789.1. MetaNetX MNXR32288.
- ATP + CO2 + Ammonium <=> ADP + Carbamoyl phosphate + 2 H+ in the cytosol. Carbamate kinase (EC 2.7.2.2), encoded by IG9_RS22460 or WP_016093427.1. MetaNetX MNXR81878.
- N(2)-acetyl-L-ornithine + Carbamoyl phosphate => N-Acetyl-L-citrulline + phosphate in the cytosol. N-acetylornithine carbamoyltransferase (EC 2.1.3.9), encoded by IG9_RS06005 or WP_016092115.1. MetaNetX MNXR8742.
- creatinine + H2O + H+ <=> N-Methylhydantoin + Ammonium in the cytosol. Creatinine iminohydrolase, encoded by IG9_RS08570.
- 2-Oxoglutarate + erythro-4-hydroxy-L-glutamate(1-) => 4-hydroxy-2-oxoglutarate(2-) + L-glutamate in the cytosol. L-Erythro-4-Hydroxyglutamate:2-Oxoglutarate Aminotransferase (EC 2.6.1.1), encoded by IG9_RS15040 or WP_016091584.1 or IG9_RS17010 or IG9_RS27750 or IG9_RS02590 or IG9_RS06510 or WP_016092962.1. MetaNetX MNXR33771.
- 4-hydroxy-2-oxoglutarate(2-) <=> glyoxylate + Pyruvate in the cytosol. 2-dehydro-3-deoxy-phosphogluconate aldolase (EC 4.1.2.14), encoded by (WP_016092524.1 and unknown gene) or WP_016092524.1. MetaNetX MNXR1487.
- gamma-glutamyl-gamma-butyraldehyde + H2O + NADP+ <=> gamma-glutamyl-gamma aminobutyric acid + 2 H+ + NADPH in the cytosol. gamma-glutamyl-gamma aminobutyric acid dehydrogenase (EC 1.2.1.-), encoded by WP_002014577.1 or WP_016092616.1 or IG9_RS13200 or IG9_RS06755. MetaNetX MNXR2598.
- gamma-glutamyl-gamma-butyraldehyde + H2O + NAD+ <=> gamma-glutamyl-gamma aminobutyric acid + 2 H+ + NADH in the cytosol. Gamma-glutamyl-gamma aminobutyric acid dehydrogenase, NAD (EC 1.2.1.-), encoded by IG9_RS06755 or IG9_RS13200 or WP_016092616.1 or WP_002014577.1. MetaNetX MNXR85589.
- ATP + Reduced glutathione + Spermidine => ADP + Glutathionylspermidine + H+ + phosphate in the cytosol. Glutathionylspermidine synthetase (EC 6.3.1.8), encoded by WP_016092952.1. MetaNetX MNXR2823.
- S-Adenosyl-L-methionine + [Myeline basic protein] L-arginine <=> S-Adenosyl-L-homocysteine + H+ + [Myeline basic protein] N(omega)-methyl-L-arginine in the cytosol. S-Adenosyl-L-methionine:[myelin-basic-protein]-arginine N-omega methyltransferase, encoded by WP_016092316.1.
- 5-Methylthioadenosine + H2O => 5-Methylthio-D-ribose + Adenine in the cytosol. methylthioadenosine nucleosidase (EC 3.2.2.16), encoded by (IG9_RS01645 or IG9_RS09840 or IG9_RS03560 or IG9_RS01640 or IG9_RS00180) and (IG9_RS00180 or IG9_RS01640 or IG9_RS03560 or IG9_RS01645 or IG9_RS09840). MetaNetX MNXR3638.
- 5-Methylthio-D-ribose + ATP => 5-Methylthio-5-deoxy-D-ribose 1-phosphate + ADP + H+ in the cytosol. 5-methylthioribose kinase (EC 2.7.1.100), encoded by (IG9_RS08170 or IG9_RS22600) or (WP_016092259.1 or WP_002139446.1). MetaNetX MNXR3651.
- 5-Methylthio-5-deoxy-D-ribose 1-phosphate <=> 5-Methylthio-5-deoxy-D-ribulose 1-phosphate in the cytosol. 5-Methylthioribose-1-Phosphate Isomerase (EC 5.3.1.23), encoded by IG9_RS08165 or IG9_RS22595. Rhea 19992; KEGG R04420; MetaNetX MNXR101759.
- 5-Methylthio-5-deoxy-D-ribulose 1-phosphate => 2,3-diketo-5-methylthio-1-phosphopentane + H2O in the cytosol. 5-Methylthio-5-Deoxy-D-Ribulose 1-Phosphate Dehydratase (EC 4.2.1.109), encoded by WP_002111581.1 or IG9_RS08195. Rhea 15552; KEGG R07392; MetaNetX MNXR101445.
- L-arginine + H+ + NADPH + O2 => H2O + NADP+ + N-(omega)-Hydroxyarginine in the cytosol. Nitric Oxide Synthase (Intermediate Forming) (EC 1.14.13.39), encoded by IG9_RS25560 or WP_002068667.1. MetaNetX MNXR102006.
- NADPH + 2 N-(omega)-Hydroxyarginine + 2 O2 => 2 L-citrulline + 2 H2O + H+ + NADP+ + 2 Nitric oxide in the cytosol. N-(omega)-Hydroxyarginine,NADPH:oxygen oxidoreductase (nitric-oxide-forming) (EC 1.14.13.165), encoded by IG9_RS25560 or WP_002068667.1. MetaNetX MNXR79457.
- 2 H2O + 2 H+ + N2-Succinyl-L-arginine => CO2 + 2 Ammonium + N2-Succinyl-L-ornithine in the cytosol. Succinylarginine dihydrolase (EC 2.6.1.69), encoded by WP_002139467.1 or IG9_RS22475. MetaNetX MNXR84149.
- Acetyl-CoA + Spermidine => N(1)-acetylspermidinium(2+) + CoA + H+ in the cytosol. Spermidine acetyltransferase (EC 2.3.1.57), encoded by IG9_RS23820 or WP_002139192.1. MetaNetX MNXR104491.
- Acetyl-CoA + Spermidine => CoA + H+ + N(8)-acetylspermidinium(2+) in the cytosol. Spermidine acetyltransferase (N8) (EC 2.3.1.57, 2.6.1.29), encoded by WP_002139192.1 or IG9_RS23820. MetaNetX MNXR104492.